Plant polysaccharide degradation in Klebsiella pneumoniae subsp pneumoniae KPNIH7
Subsystem of AGORA2 Klebsiella pneumoniae subsp pneumoniae KPNIH7, a genome-scale metabolic model of Klebsiella pneumoniae subsp pneumoniae KPNIH7, version 2.01. It holds 10 reactions and 9 genes.
Reactions are grouped by the subsystem they have in other AGORA2 strains.

1. UDP-apiose:apigenin 7-O-beta-D-glucoside 2-O-beta-D-apiofuranosyltransferase
   Apigenin 7-O-beta-D-glucoside + UDP-apiose ⇌ Apigenin 7-O-[beta-D-apiosyl-(1->2)-beta-D-glucoside] + H+ + UDP  (cytoplasm)
   Genes: KPNIH7_RS26710

2. arabinotriose arabinosidase, periplasmatic
   Arabinotriose + 2 H2O → 3 L-arabinose  (periplasm)

3. ATP:L-arabinose 1-phosphotransferase
   L-arabinose + ATP ⇌ ADP + beta-L-Arabinose 1-phosphate  (cytoplasm)
   Genes: WP_002882885.1 or KPNIH7_RS09530

4. a-galactosidase (stachyose), EC 3.2.1.22
   H2O + Stachyose ⇌ D-Galactose + Raffinose  (cytoplasm)
   Genes: KPNIH7_RS09480 or WP_004151861.1 or KPNIH7_RS11390

5. Raffinose galactohydrolase, EC 3.2.1.22
   H2O + Raffinose → D-Galactose + Sucrose  (cytoplasm)
   Genes: KPNIH7_RS09480 or KPNIH7_RS11390 or WP_004151861.1

6. sucrose hydrolyzing enzyme, EC 3.2.1.26
   H2O + Sucrose → D-Fructose + D-glucose  (cytoplasm)

7. raffinose hydrolyzing enzyme, EC 3.2.1.26
   H2O + Raffinose → D-Fructose + Melibiose  (cytoplasm)

8. a-galactosidase (melibiose), EC 3.2.1.22
   H2O + Melibiose → D-Galactose + D-glucose  (cytoplasm)
   Genes: KPNIH7_RS09480 or KPNIH7_RS11390 or WP_004151861.1

9. Vicianin hydrolase
   Benzaldehyde cyanohydrin + Vicianose ⇌ H2O + (R)-Vicianin  (cytoplasm)
   Genes: KPNIH7_RS10090 or KPNIH7_RS06935 or KPNIH7_RS13640

10. Xylotetraose degradation
   4 H2O + Xylooligosaccharide, xylotetraose → 4 aldehydo-D-xylose  (cytoplasm)